Glyoxylate and dicarboxylate metabolism in Bacillus atrophaeus BACI051 E
Subsystem of AGORA2 Bacillus atrophaeus BACI051 E, a genome-scale metabolic model of Bacillus atrophaeus BACI051 E, version 2.01. It holds 12 reactions and 23 genes.

reaction | equation | compartment | EC | gene rule | PMID
2H3OGL: 2-Hydroxy-3-oxoadipate glyoxylate-lyase (carboxylating) | 2-Hydroxy-3-oxoadipate + CO2 <-> 2-Oxoglutarate + glyoxylate + H+ | cytosol | - | BAC51E_RS05965 or WP_003324914.1 | -
GLFRDO: glu-L[c]:ferredoxin oxidoreductase (transaminating) | Oxidized ferredoxin + 2 L-glutamate <-> 2-Oxoglutarate + Reduced ferredoxin + L-glutamine | cytosol | 1.4.7.1 | 882455.3.256_5.peg | -
GLXO1: Glyoxylate Oxidase | glyoxylate + H2O + NAD+ -> 2 H+ + NADH + oxalate(2-) | cytosol | - | BAC51E_RS17800 or WP_003326441.1 or BAC51E_RS00910 or WP_003327962.1 or BAC51E_RS10410 or WP_003328354.1 or WP_003326192.1 or BAC51E_RS15065 | -
GLYCLTDx: Glycolate dehydrogenase (NAD) | glyoxylate + H+ + NADH -> glycolate + NAD+ | cytosol | 1.1.1.26 | (BAC51E_RS02070 and (BAC51E_RS02070 or BAC51E_RS17665)) or BAC51E_RS02070 | -
GLYCTO1: Glycolate oxidase | glycolate + O2 -> glyoxylate + Hydrogen peroxide | cytosol | 1.1.3.15 | WP_003325165.1 or (unknown gene and BAC51E_RS00515) | -
GLYCLTDy: Glycolate Dehydrogenase (NADP) | glyoxylate + H+ + NADPH -> glycolate + NADP+ | cytosol | 1.1.1.79 | (BAC51E_RS02070 or BAC51E_RS17665) and BAC51E_RS02070 | -
FDH: Formate Dehydrogenase | Formate + NAD+ -> CO2 + NADH | cytosol | 1.2.1.2 | (BAC51E_RS08885 or BAC51E_RS13075) or (BAC51E_RS17670 or BAC51E_RS09835) or BAC51E_RS14520 | -
TARCGLYL: (R,R)-tartrate carboxy-lyase (D-glycerate-forming) | H+ + L-tartrate <-> CO2 + D-glycerate | cytosol | 4.1.1.73 | BAC51E_RS09970 and BAC51E_RS09970 | -
TRSARry: tartronate semialdehyde reductase, NADP | 2-Hydroxy-3-oxopropanoate + H+ + NADPH <-> D-glycerate + NADP+ | cytosol | 1.1.1.60 | BAC51E_RS07940 or BAC51E_RS07940 | -
TARTRDH: tartrate dehydrogenase | NAD+ + L-tartrate <-> H+ + NADH + Oxaloglycolate | cytosol | 1.1.1.93 | (BAC51E_RS09970 and BAC51E_RS09970) or (WP_013390714.1 or BAC51E_RS09970) | -
TARTRDH2: meso-Tartaric acid:NAD+ oxidoreductase | NAD+ + meso-Tartrate <-> H+ + NADH + Oxaloglycolate | cytosol | 1.1.1.93 | (BAC51E_RS09970 and BAC51E_RS09970) or (WP_013390714.1 or BAC51E_RS09970) | -
TRSAR: tartronate semialdehyde reductase irreversible | 2-Hydroxy-3-oxopropanoate + H+ + NADH -> D-glycerate + NAD+ | cytosol | - | BAC51E_RS07940 or BAC51E_RS07940 | -

Genes: BAC51E_RS05965, WP_003324914.1, BAC51E_RS08885, BAC51E_RS13075, BAC51E_RS17670, BAC51E_RS09835, BAC51E_RS14520, 882455.3.256_5.peg, BAC51E_RS17800, WP_003326441.1, BAC51E_RS00910, WP_003327962.1, BAC51E_RS10410, WP_003328354.1, WP_003326192.1, BAC51E_RS15065, BAC51E_RS02070, BAC51E_RS17665, WP_003325165.1, BAC51E_RS00515, BAC51E_RS09970, WP_013390714.1, BAC51E_RS07940